One subsystem of SRR9205783.asm1 (Gibbons-Lab/2021_microbiome_course_data), a genome-scale metabolic model of an organism or community that the file does not name: 7 reactions and 2 genes.
The model file names no subsystems; reactions are grouped by the subsystem or pathway that their identifiers have in BiGG, VMH, KEGG or MetaCyc, so a group may be only a fragment of its pathway.

- 4 Oxopentanoate + ATP + CoA -> 4 Oxopentanoyl CoA + AMP + Diphosphate in the cytosol. Levulinate CoA ligase, encoded by k141_28_46.
- 4 Oxopentanoyl CoA + H+ + NADH -> 4 Hydroxypentanoyl CoA + NAD+ in the cytosol. 4 Oxopentanoyl CoA 4 dehydrogenase (NAD), encoded by k141_46_67.
- 4 Hydroxypentanoyl CoA + ATP -> 4 Phosphooxypentanoyl CoA + ADP + H+ in the cytosol. 4 Hydroxypentanoyl CoA kinase, no gene assigned.
- 4 Phosphooxypentanoyl CoA -> 3 Pentenoyl CoA + Phosphate in the cytosol. 4 (Phosphooxy pentanoyl CoA mutase, no gene assigned.
- 3 Pentenoyl CoA <-> 2 Pentenoyl CoA in the cytosol. 4 (Phosphooxy pentanoyl CoA mutase, no gene assigned.
- 2 Pentenoyl CoA + H2O -> 3-Hydroxypentoyl-CoA in the cytosol. 4 (Phosphooxy pentanoyl CoA mutase, no gene assigned.
- 4 Oxopentanoyl CoA + H+ + NADPH -> 4 Hydroxypentanoyl CoA + NADP+ in the cytosol. 4 Oxopentanoyl CoA 4 dehydrogenase (NADP), encoded by k141_46_67.

Genes: k141_46_67, k141_28_46

Subsystem: Alternate Carbon, Levulinate Metabolism